# L-Lactaldehyde Degradation (Aerobic) (SMP0359908)

Organism: Fusobacterium nucleatum subsp. animalis 7_1
Category: Metabolite Pathway / Metabolic
Propagated by homology from SMP0002085

## Summary
(S)-lactaldehyde is derived from degradation of L-fucose and rhamnose. (S)-lactaldehyde is converted to lactic acid by lactaldehyde dehydrogenase with NAD as cofactor. L-lactate dehydrogenase dehydrogenates lactic acid to pyruvic acid for the pathway of glycolysis and pyruvate dehydrogenase.